AGORA2 Acinetobacter baumannii AB 2008 15 34 7: Citric acid cycle
Organism: Acinetobacter baumannii AB 2008 15 34 7
19 reactions and 22 genes.

1. succinate dehyrdogenase, EC 1.3.99.1
   FADH2 + Ubiquinone-8 <=> FAD + Ubiquinol-8  (cytosol)
   Genes: (B751_RS0115150 and B751_RS0115145) or B751_RS0115160 or B751_RS0115155
   MetaNetX MNXR84240

2. 3-Carboxy-1-hydroxypropyl-ThPP:lipoamide, EC 1.2.4.2
   3-Carboxy-1-hydroxypropyl-ThPP + lipoamide <=> S-Succinyldihydrolipoamide + Thiamine diphosphate  (cytosol)
   Genes: 1221255.3.2924_13.peg or 1221255.3.2925_12.peg or 1221255.3.2926_11.peg
   MetaNetX MNXR79613

3. 2-oxoglutarate dehydrogenase, EC 1.2.4.2
   2-Oxoglutarate + H+ + Thiamine diphosphate => 3-Carboxy-1-hydroxypropyl-ThPP + CO2  (cytosol)
   Genes: 1221255.3.2924_13.peg or 1221255.3.2925_12.peg or 1221255.3.2926_11.peg
   MetaNetX MNXR70375

4. aconitase (half-reaction A, Citrate hydro-lyase), EC 4.2.1.3
   Citrate <=> cis-Aconitate + H2O  (cytosol)
   Genes: B751_RS0113755 or (B751_RS0111365 and B751_RS0113755)
   MetaNetX MNXR443

5. aconitase (half-reaction B, Isocitrate hydro-lyase), EC 4.2.1.3
   cis-Aconitate + H2O <=> Isocitrate  (cytosol)
   Genes: B751_RS0113755 or (B751_RS0111365 and B751_RS0113755)
   MetaNetX MNXR30609

6. Isocitrate Dehydrogenase (NADP), EC 1.1.1.42
   Isocitrate + NADP+ => 2-Oxoglutarate + CO2 + NADPH  (cytosol)
   Genes: 1221255.3.488_10.peg or 1221255.3.488_10.peg or 1221255.3.490_7.peg

7. Isocitrate lyase, EC 4.1.3.1
   Isocitrate => glyoxylate + Succinate  (cytosol)
   Genes: 1221255.3.1623_41.peg
   MetaNetX MNXR31733

8. succinate dehydrogenase
   FAD + Succinate => FADH2 + Fumarate  (cytosol)

9. fumarate reductase, EC 1.3.99.1
   Fumarate + Ubiquinol-8 => Ubiquinone-8 + Succinate  (cytosol)

10. succinate dehydrogenase (irreversible), EC 1.3.5.2
   Ubiquinone-8 + Succinate => Fumarate + Ubiquinol-8  (cytosol)
   Genes: 1221255.3.2930_33.peg or 1221255.3.2931_29.peg
   MetaNetX MNXR69008

11. Fumarase, EC 4.2.1.2
   Fumarate + H2O <=> L-malate  (cytosol)
   Genes: 1221255.3.1918_36.peg or 1221255.3.2261_34.peg
   Rhea 12463; KEGG R01082; MetaNetX MNXR99705

12. (S)-Malate:FAD oxidoreductase, irreversible
   FAD + L-malate => FADH2 + Oxaloacetate  (cytosol)
   Genes: B751_RS0103300

13. citrate synthase, EC 2.3.3.1, 2.3.3.16, 2.3.3.3
   Acetyl-CoA + H2O + Oxaloacetate => Citrate + CoA + H+  (cytosol)

14. Oxaloacetate synthase, reversible, EC 2.3.3.1, 2.3.3.3, 4.1.3.7
   Citrate + CoA + H+ <=> Acetyl-CoA + H2O + Oxaloacetate  (cytosol)
   Genes: 1221255.3.2932.peg
   MetaNetX MNXR1298

15. Malate Dehydrogenase, EC 1.1.1.299, 1.1.1.37
   L-malate + NAD+ <=> H+ + NADH + Oxaloacetate  (cytosol)
   Genes: 1221255.3.856_38.peg
   Rhea 21435; KEGG R00342; MetaNetX MNXR101439

16. malic enzyme (NAD), EC 1.1.1.38
   L-malate + NAD+ => CO2 + NADH + Pyruvate  (cytosol)
   Genes: B751_RS0113505
   MetaNetX MNXR3470

17. succinate dehydrogenase (irreversible) (menaquinone8)
   Menaquinone 8 + Succinate => Fumarate + Menaquinol 8  (cytosol)
   Genes: 1221255.3.2930_33.peg or 1221255.3.2931_29.peg

18. succinyl-CoA synthetase (ADP-forming), EC 6.2.1.5
   ATP + CoA + Succinate <=> ADP + phosphate + Succinyl-CoA  (cytosol)
   Genes: 1221255.3.2922_20.peg or 1221255.3.2923_21.peg
   MetaNetX MNXR4958

19. succinyl-CoA:enzyme N6-(dihydrolipoyl)lysine S-succinyltransferase, irreversible
   dihydrolipoamide + Succinyl-CoA => S-Succinyldihydrolipoamide + CoA  (cytosol)
   Genes: 1221255.3.2924_13.peg or 1221255.3.2925_12.peg or 1221255.3.2926_11.peg